filtered-Reactions.tbl (DriesClose/Validation-PaRMMoSaHN): glycogen degradation II
Organism: an organism or community that the file does not name
11 reactions and 4 genes.

1. ATP:D-glucose 6-phosphotransferase, EC 2.7.1.1, 2.7.1.2
   ATP + D-Glucose => H+ + ADP + D-glucose-6-phosphate  (cytosol)
   Genes: BCPNCO_13295

2. alpha-D-Glucose 1-phosphate 1,6-phosphomutase, EC 5.4.2.2, 2.7.5.1
   Glucose-1-phosphate <=> D-glucose-6-phosphate  (cytosol)
   Genes: BCPNCO_02660

3. D-Ribose 1,5-phosphomutase, EC 5.4.2.7, 2.7.5.6
   Ribose 1-phosphate <=> ribose-5-phosphate  (cytosol)
   Genes: BCPNCO_02660 or BCPNCO_10615

4. ATP:beta-D-glucose 6-phosphotransferase, EC 2.7.1.1, 2.7.1.2
   ATP + beta-D-Glucose => H+ + ADP + beta-D-Glucose 6-phosphate  (cytosol)
   Genes: BCPNCO_13295

5. alpha-D-glucose 1,6-phosphomutase, EC 5.4.2.2, 2.7.5.1
   Glucose-1-phosphate <=> beta-D-Glucose 6-phosphate  (cytosol)
   Genes: BCPNCO_02660

6. alpha-D-Hexose 1-phosphate 1,6-phosphomutase, EC 5.4.2.2, 2.7.5.1
   alpha-D-Hexose 1-phosphate <=> alpha-D-Hexose 6-phosphate  (cytosol)
   Genes: BCPNCO_02660

7. 1,4-alpha-D-Glucan:orthophosphate alpha-D-glucosyltransferase, EC 2.4.1.1
   Phosphate + Starch => Glucose-1-phosphate + Amylose  (cytosol)
   Genes: BCPNCO_08605

8. glycogen phosphorylase, EC 2.4.1.1
   Phosphate + branching glycogen <=> Glucose-1-phosphate + glycogen(n-1)branch  (cytosol)
   Genes: BCPNCO_08605

9. D-Ribose 1,5-phosphomutase, EC 5.4.2.7, 2.7.5.6
   Ribose 1-phosphate <=> alpha-D-Ribose 5-phosphate  (cytosol)
   Genes: BCPNCO_02660 or BCPNCO_10615

10. ATP:alpha-D-glucose 6-phosphotransferase, EC 2.7.1.1, 2.7.1.2
   ATP + ALPHA-D-GLUCOSE => H+ + ADP + 6-O-phosphonato-alpha-D-glucopyranose  (cytosol)
   Genes: BCPNCO_13295

11. R06185, EC 2.4.1.1
   Phosphate + Dextrin => Glucose-1-phosphate + Amylose  (cytosol)
   Genes: BCPNCO_08605

Genes: BCPNCO_13295, BCPNCO_02660, BCPNCO_10615, BCPNCO_08605